Fatty acid metabolism - Methylorubrum extorquens AM1
KEGG pathway mea01212
Organism: Methylorubrum extorquens AM1 (Prokaryotes > Bacteria > Alphaproteobacteria > Methylorubrum)
The steps and any description are KEGG's general ones. This genome's genes are matched to them by orthology.
Class: Pathway map

## Fatty acid biosynthesis, elongation (module M00083, complete in this genome)
(1) Acetyl-[acyl-carrier protein] + Malonyl-[acyl-carrier protein] => Acetoacetyl-[acp]. Acetyl-[acyl-carrier protein] + Malonyl-[acyl-carrier protein] <=> Acetoacetyl-[acp] + CO2 + Acyl-carrier protein (R04355, EC 2.3.1.179, 2.3.1.41). Catalysed by 3-oxoacyl-[acyl-carrier-protein] synthase I: fabB (Mex_1p0340); 3-oxoacyl-[acyl-carrier-protein] synthase II: fabF (Mex_1p0379), Mex_1p4994, Mex_1p4995.
(2) Acetoacetyl-[acp] => (3R)-3-Hydroxybutanoyl-[acyl-carrier protein]. (3R)-3-Hydroxybutanoyl-[acyl-carrier protein] + NADP+ <=> Acetoacetyl-[acp] + NADPH + H+ (R04533, EC 1.1.1.100). Catalysed by 3-oxoacyl-[acyl-carrier protein] reductase: Mex_1p0182, fabG (Mex_1p0377), Mex_1p3648, Mex_1p4993, Mex_1p5043.
(3) (3R)-3-Hydroxybutanoyl-[acyl-carrier protein] => But-2-enoyl-[acyl-carrier protein]. (3R)-3-Hydroxybutanoyl-[acyl-carrier protein] <=> But-2-enoyl-[acyl-carrier protein] + H2O (R04428, EC 4.2.1.59). Catalysed by 3-hydroxyacyl-[acyl-carrier protein] dehydratase / trans-2-decenoyl-[acyl-carrier protein] isomerase: fabA (Mex_1p0339); 3-hydroxyacyl-[acyl-carrier-protein] dehydratase: Mex_1p4996, fabZ (Mex_1p5124).
(4) But-2-enoyl-[acyl-carrier protein] => Butyryl-[acp]. Butyryl-[acp] + NAD+ <=> But-2-enoyl-[acyl-carrier protein] + NADH + H+ (R04429, EC 1.3.1.9). Catalysed by enoyl-[acyl-carrier protein] reductase I: fabI (Mex_1p0342), fabI (Mex_1p4689). Alternatively: Butyryl-[acp] + NADP+ <=> But-2-enoyl-[acyl-carrier protein] + NADPH + H+ (R04430, EC 1.3.1.10). Catalysed by enoyl-[acyl-carrier protein] reductase I: fabI.
(5) Butyryl-[acp] + Malonyl-[acyl-carrier protein] => 3-Oxohexanoyl-[acp]. Butyryl-[acp] + Malonyl-[acyl-carrier protein] <=> 3-Oxohexanoyl-[acp] + CO2 + Acyl-carrier protein (R04952, EC 2.3.1.179, 2.3.1.41). Catalysed by 3-oxoacyl-[acyl-carrier-protein] synthase I: fabB; 3-oxoacyl-[acyl-carrier-protein] synthase II: fabF, Mex_1p4994, Mex_1p4995.
(6) 3-Oxohexanoyl-[acp] => (3R)-3-Hydroxyhexanoyl-[acyl-carrier protein]. (3R)-3-Hydroxyhexanoyl-[acyl-carrier protein] + NADP+ <=> 3-Oxohexanoyl-[acp] + NADPH + H+ (R04953, EC 1.1.1.100). Catalysed by 3-oxoacyl-[acyl-carrier protein] reductase: Mex_1p0182, fabG, Mex_1p3648, Mex_1p4993, Mex_1p5043.
(7) (3R)-3-Hydroxyhexanoyl-[acyl-carrier protein] => trans-Hex-2-enoyl-[acp]. (3R)-3-Hydroxyhexanoyl-[acyl-carrier protein] <=> trans-Hex-2-enoyl-[acp] + H2O (R04954, EC 4.2.1.59). Catalysed by 3-hydroxyacyl-[acyl-carrier protein] dehydratase / trans-2-decenoyl-[acyl-carrier protein] isomerase: fabA; 3-hydroxyacyl-[acyl-carrier-protein] dehydratase: Mex_1p4996, fabZ.
(8) trans-Hex-2-enoyl-[acp] => Hexanoyl-[acp]. Hexanoyl-[acp] + NAD+ <=> trans-Hex-2-enoyl-[acp] + NADH + H+ (R04955, EC 1.3.1.9). Catalysed by enoyl-[acyl-carrier protein] reductase I: fabI. Alternatively: Hexanoyl-[acp] + NADP+ <=> trans-Hex-2-enoyl-[acp] + NADPH + H+ (R04956, EC 1.3.1.10). Catalysed by enoyl-[acyl-carrier protein] reductase I: fabI.
(9) Hexanoyl-[acp] + Malonyl-[acyl-carrier protein] => 3-Oxooctanoyl-[acp]. Hexanoyl-[acp] + Malonyl-[acyl-carrier protein] <=> 3-Oxooctanoyl-[acp] + CO2 + Acyl-carrier protein (R04957, EC 2.3.1.179, 2.3.1.41). Catalysed by 3-oxoacyl-[acyl-carrier-protein] synthase I: fabB; 3-oxoacyl-[acyl-carrier-protein] synthase II: fabF, Mex_1p4994, Mex_1p4995.
(10) 3-Oxooctanoyl-[acp] => (3R)-3-Hydroxyoctanoyl-[acyl-carrier protein]. (3R)-3-Hydroxyoctanoyl-[acyl-carrier protein] + NADP+ <=> 3-Oxooctanoyl-[acp] + NADPH + H+ (R04536, EC 1.1.1.100). Catalysed by 3-oxoacyl-[acyl-carrier protein] reductase: Mex_1p0182, fabG, Mex_1p3648, Mex_1p4993, Mex_1p5043.
(11) (3R)-3-Hydroxyoctanoyl-[acyl-carrier protein] => trans-Oct-2-enoyl-[acp]. (3R)-3-Hydroxyoctanoyl-[acyl-carrier protein] <=> trans-Oct-2-enoyl-[acp] + H2O (R04537, EC 4.2.1.59). Catalysed by 3-hydroxyacyl-[acyl-carrier protein] dehydratase / trans-2-decenoyl-[acyl-carrier protein] isomerase: fabA; 3-hydroxyacyl-[acyl-carrier-protein] dehydratase: Mex_1p4996, fabZ.
(12) trans-Oct-2-enoyl-[acp] => Octanoyl-[acp]. Octanoyl-[acp] + NAD+ <=> trans-Oct-2-enoyl-[acp] + NADH + H+ (R04958, EC 1.3.1.9). Catalysed by enoyl-[acyl-carrier protein] reductase I: fabI. Alternatively: Octanoyl-[acp] + NADP+ <=> trans-Oct-2-enoyl-[acp] + NADPH + H+ (R04959, EC 1.3.1.10). Catalysed by enoyl-[acyl-carrier protein] reductase I: fabI.
(13) Octanoyl-[acp] + Malonyl-[acyl-carrier protein] => 3-Oxodecanoyl-[acp]. Octanoyl-[acp] + Malonyl-[acyl-carrier protein] <=> 3-Oxodecanoyl-[acp] + CO2 + Acyl-carrier protein (R04960, EC 2.3.1.179, 2.3.1.41). Catalysed by 3-oxoacyl-[acyl-carrier-protein] synthase I: fabB; 3-oxoacyl-[acyl-carrier-protein] synthase II: fabF, Mex_1p4994, Mex_1p4995.
(14) 3-Oxodecanoyl-[acp] => (3R)-3-Hydroxydecanoyl-[acyl-carrier protein]. (3R)-3-Hydroxydecanoyl-[acyl-carrier protein] + NADP+ <=> 3-Oxodecanoyl-[acp] + NADPH (R04534, EC 1.1.1.100). Catalysed by 3-oxoacyl-[acyl-carrier protein] reductase: Mex_1p0182, fabG, Mex_1p3648, Mex_1p4993, Mex_1p5043.
(15) (3R)-3-Hydroxydecanoyl-[acyl-carrier protein] => trans-Dec-2-enoyl-[acp]. (3R)-3-Hydroxydecanoyl-[acyl-carrier protein] <=> trans-Dec-2-enoyl-[acp] + H2O (R04535, EC 4.2.1.59). Catalysed by 3-hydroxyacyl-[acyl-carrier protein] dehydratase / trans-2-decenoyl-[acyl-carrier protein] isomerase: fabA; 3-hydroxyacyl-[acyl-carrier-protein] dehydratase: Mex_1p4996, fabZ.
(16) trans-Dec-2-enoyl-[acp] => Decanoyl-[acp]. Decanoyl-[acp] + NAD+ <=> trans-Dec-2-enoyl-[acp] + NADH + H+ (R04961, EC 1.3.1.9). Catalysed by enoyl-[acyl-carrier protein] reductase I: fabI. Alternatively: Decanoyl-[acp] + NADP+ <=> trans-Dec-2-enoyl-[acp] + NADPH + H+ (R04962, EC 1.3.1.10). Catalysed by enoyl-[acyl-carrier protein] reductase I: fabI.
(17) Decanoyl-[acp] + Malonyl-[acyl-carrier protein] => 3-Oxododecanoyl-[acp]. Decanoyl-[acp] + Malonyl-[acyl-carrier protein] <=> 3-Oxododecanoyl-[acp] + CO2 + Acyl-carrier protein (R04963, EC 2.3.1.179, 2.3.1.41). Catalysed by 3-oxoacyl-[acyl-carrier-protein] synthase I: fabB; 3-oxoacyl-[acyl-carrier-protein] synthase II: fabF, Mex_1p4994, Mex_1p4995.
(18) 3-Oxododecanoyl-[acp] => (3R)-3-Hydroxydodecanoyl-[acyl-carrier protein]. (3R)-3-Hydroxydodecanoyl-[acyl-carrier protein] + NADP+ <=> 3-Oxododecanoyl-[acp] + NADPH + H+ (R04964, EC 1.1.1.100). Catalysed by 3-oxoacyl-[acyl-carrier protein] reductase: Mex_1p0182, fabG, Mex_1p3648, Mex_1p4993, Mex_1p5043.
(19) (3R)-3-Hydroxydodecanoyl-[acyl-carrier protein] => trans-Dodec-2-enoyl-[acp]. (3R)-3-Hydroxydodecanoyl-[acyl-carrier protein] <=> trans-Dodec-2-enoyl-[acp] + H2O (R04965, EC 4.2.1.59). Catalysed by 3-hydroxyacyl-[acyl-carrier protein] dehydratase / trans-2-decenoyl-[acyl-carrier protein] isomerase: fabA; 3-hydroxyacyl-[acyl-carrier-protein] dehydratase: Mex_1p4996, fabZ.
(20) trans-Dodec-2-enoyl-[acp] => Dodecanoyl-[acyl-carrier protein]. Dodecanoyl-[acyl-carrier protein] + NAD+ <=> trans-Dodec-2-enoyl-[acp] + NADH + H+ (R04724, EC 1.3.1.9). Catalysed by enoyl-[acyl-carrier protein] reductase I: fabI. Alternatively: Dodecanoyl-[acyl-carrier protein] + NADP+ <=> trans-Dodec-2-enoyl-[acp] + NADPH + H+ (R04725, EC 1.3.1.10). Catalysed by enoyl-[acyl-carrier protein] reductase I: fabI.
(21) Dodecanoyl-[acyl-carrier protein] + Malonyl-[acyl-carrier protein] => 3-Oxotetradecanoyl-[acp]. Dodecanoyl-[acyl-carrier protein] + Malonyl-[acyl-carrier protein] <=> 3-Oxotetradecanoyl-[acp] + CO2 + Acyl-carrier protein (R04726, EC 2.3.1.179, 2.3.1.41). Catalysed by 3-oxoacyl-[acyl-carrier-protein] synthase I: fabB; 3-oxoacyl-[acyl-carrier-protein] synthase II: fabF, Mex_1p4994, Mex_1p4995.
(22) 3-Oxotetradecanoyl-[acp] => (3R)-3-Hydroxytetradecanoyl-[acyl-carrier protein]. (3R)-3-Hydroxytetradecanoyl-[acyl-carrier protein] + NADP+ <=> 3-Oxotetradecanoyl-[acp] + NADPH + H+ (R04566, EC 1.1.1.100). Catalysed by 3-oxoacyl-[acyl-carrier protein] reductase: Mex_1p0182, fabG, Mex_1p3648, Mex_1p4993, Mex_1p5043.
(23) (3R)-3-Hydroxytetradecanoyl-[acyl-carrier protein] => trans-Tetradec-2-enoyl-[acp]. (3R)-3-Hydroxytetradecanoyl-[acyl-carrier protein] <=> trans-Tetradec-2-enoyl-[acp] + H2O (R04568, EC 4.2.1.59). Catalysed by 3-hydroxyacyl-[acyl-carrier protein] dehydratase / trans-2-decenoyl-[acyl-carrier protein] isomerase: fabA; 3-hydroxyacyl-[acyl-carrier-protein] dehydratase: Mex_1p4996, fabZ.
(24) trans-Tetradec-2-enoyl-[acp] => Tetradecanoyl-[acp]. Tetradecanoyl-[acp] + NAD+ <=> trans-Tetradec-2-enoyl-[acp] + NADH + H+ (R04966, EC 1.3.1.9). Catalysed by enoyl-[acyl-carrier protein] reductase I: fabI. Alternatively: Tetradecanoyl-[acp] + NADP+ <=> trans-Tetradec-2-enoyl-[acp] + NADPH + H+ (R04967, EC 1.3.1.10). Catalysed by enoyl-[acyl-carrier protein] reductase I: fabI.
(25) Tetradecanoyl-[acp] + Malonyl-[acyl-carrier protein] => 3-Oxohexadecanoyl-[acp]. Tetradecanoyl-[acp] + Malonyl-[acyl-carrier protein] <=> 3-Oxohexadecanoyl-[acp] + CO2 + Acyl-carrier protein (R04968, EC 2.3.1.179, 2.3.1.41). Catalysed by 3-oxoacyl-[acyl-carrier-protein] synthase I: fabB; 3-oxoacyl-[acyl-carrier-protein] synthase II: fabF, Mex_1p4994, Mex_1p4995.
(26) 3-Oxohexadecanoyl-[acp] => (3R)-3-Hydroxypalmitoyl-[acyl-carrier protein]. (3R)-3-Hydroxypalmitoyl-[acyl-carrier protein] + NADP+ <=> 3-Oxohexadecanoyl-[acp] + NADPH + H+ (R04543, EC 1.1.1.100). Catalysed by 3-oxoacyl-[acyl-carrier protein] reductase: Mex_1p0182, fabG, Mex_1p3648, Mex_1p4993, Mex_1p5043.
(27) (3R)-3-Hydroxypalmitoyl-[acyl-carrier protein] => trans-Hexadec-2-enoyl-[acp]. (3R)-3-Hydroxypalmitoyl-[acyl-carrier protein] <=> trans-Hexadec-2-enoyl-[acp] + H2O (R04544, EC 4.2.1.59). Catalysed by 3-hydroxyacyl-[acyl-carrier protein] dehydratase / trans-2-decenoyl-[acyl-carrier protein] isomerase: fabA; 3-hydroxyacyl-[acyl-carrier-protein] dehydratase: Mex_1p4996, fabZ.
(28) trans-Hexadec-2-enoyl-[acp] => Hexadecanoyl-[acp]. Hexadecanoyl-[acp] + NAD+ <=> trans-Hexadec-2-enoyl-[acp] + NADH + H+ (R04969, EC 1.3.1.9). Catalysed by enoyl-[acyl-carrier protein] reductase I: fabI. Alternatively: Hexadecanoyl-[acp] + NADP+ <=> trans-Hexadec-2-enoyl-[acp] + NADPH + H+ (R04970, EC 1.3.1.10). Catalysed by enoyl-[acyl-carrier protein] reductase I: fabI.

## Fatty acid biosynthesis, initiation (module M00082, complete in this genome)
(1) Acetyl-CoA => Malonyl-CoA. ATP + Acetyl-CoA + HCO3- <=> ADP + Orthophosphate + Malonyl-CoA (R00742, EC 6.4.1.2). Catalysed by acetyl-CoA carboxylase, biotin carboxylase subunit: accC (Mex_1p0866); acetyl-CoA carboxylase carboxyl transferase subunit alpha: accA (Mex_1p5183); acetyl-CoA carboxylase carboxyl transferase subunit beta: accD (Mex_1p4889); acetyl-CoA carboxylase biotin carboxyl carrier protein: accB (Mex_1p0865).
(2) Malonyl-CoA => Malonyl-[acyl-carrier protein]. Malonyl-CoA + Acyl-carrier protein <=> CoA + Malonyl-[acyl-carrier protein] (R01626, EC 2.3.1.39). Catalysed by [acyl-carrier-protein] S-malonyltransferase: Mex_1p0029, fabD (Mex_1p0376).
(3) From the substrate of step 1: Acetyl-CoA => Acetyl-[acyl-carrier protein]. Reaction R01624. No gene is listed for this step.
(4) Acetyl-[acyl-carrier protein] + Malonyl-[acyl-carrier protein] => Acetoacetyl-[acp]. Reaction R04355 (fabB, fabF, Mex_1p4994, Mex_1p4995), as in step 1 of module M00083.
Alternative to steps 3-4: Acetyl-CoA + Malonyl-[acyl-carrier protein] => Acetoacetyl-[acp]. Acetyl-CoA + Malonyl-[acyl-carrier protein] <=> Acetoacetyl-[acp] + CoA + CO2 (R10707, EC 2.3.1.180). Catalysed by 3-oxoacyl-[acyl-carrier-protein] synthase III: fabH (Mex_1p2036), Mex_1p3004, Mex_1p3006.

## beta-Oxidation (module M00087, partly present)
(1) Palmitoyl-CoA => trans-Hexadec-2-enoyl-CoA. Palmitoyl-CoA + FAD <=> trans-Hexadec-2-enoyl-CoA + FADH2 (R01279, EC 1.3.8.7). Catalysed by acyl-CoA dehydrogenase: acd (Mex_1p5048).
(2) trans-Hexadec-2-enoyl-CoA <=> (S)-3-Hydroxyhexadecanoyl-CoA. (S)-3-Hydroxyhexadecanoyl-CoA <=> trans-Hexadec-2-enoyl-CoA + H2O (R04738, EC 4.2.1.17). Catalysed by 3-hydroxyacyl-CoA dehydrogenase / enoyl-CoA hydratase / 3-hydroxybutyryl-CoA epimerase: Mex_1p3452.
(3) (S)-3-Hydroxyhexadecanoyl-CoA <=> 3-Oxopalmitoyl-CoA. (S)-3-Hydroxyhexadecanoyl-CoA + NAD+ <=> 3-Oxopalmitoyl-CoA + NADH + H+ (R04737, EC 1.1.1.35). Catalysed by 3-hydroxyacyl-CoA dehydrogenase / enoyl-CoA hydratase / 3-hydroxybutyryl-CoA epimerase: Mex_1p3452.
(4) 3-Oxopalmitoyl-CoA <=> Tetradecanoyl-CoA + Acetyl-CoA. Reaction R03991. No gene is listed for this step.
(5) Tetradecanoyl-CoA => trans-Tetradec-2-enoyl-CoA. Tetradecanoyl-CoA + FAD <=> trans-Tetradec-2-enoyl-CoA + FADH2 (R03990, EC 1.3.8.7). Catalysed by acyl-CoA dehydrogenase: acd.
(6) trans-Tetradec-2-enoyl-CoA <=> (S)-3-Hydroxytetradecanoyl-CoA. (S)-3-Hydroxytetradecanoyl-CoA <=> trans-Tetradec-2-enoyl-CoA + H2O (R04740, EC 4.2.1.17). Catalysed by 3-hydroxyacyl-CoA dehydrogenase / enoyl-CoA hydratase / 3-hydroxybutyryl-CoA epimerase: Mex_1p3452.
(7) (S)-3-Hydroxytetradecanoyl-CoA <=> 3-Oxotetradecanoyl-CoA. (S)-3-Hydroxytetradecanoyl-CoA + NAD+ <=> 3-Oxotetradecanoyl-CoA + NADH (R04739, EC 1.1.1.35). Catalysed by 3-hydroxyacyl-CoA dehydrogenase / enoyl-CoA hydratase / 3-hydroxybutyryl-CoA epimerase: Mex_1p3452.
(8) 3-Oxotetradecanoyl-CoA <=> Lauroyl-CoA + Acetyl-CoA. Reaction R03858. No gene is listed for this step.
(9) Lauroyl-CoA => 2-trans-Dodecenoyl-CoA. Lauroyl-CoA + FAD <=> 2-trans-Dodecenoyl-CoA + FADH2 (R03857, EC 1.3.8.7). Catalysed by acyl-CoA dehydrogenase: acd.
(10) 2-trans-Dodecenoyl-CoA <=> (S)-3-Hydroxydodecanoyl-CoA. (S)-3-Hydroxydodecanoyl-CoA <=> 2-trans-Dodecenoyl-CoA + H2O (R04170, EC 4.2.1.17). Catalysed by 3-hydroxyacyl-CoA dehydrogenase / enoyl-CoA hydratase / 3-hydroxybutyryl-CoA epimerase: Mex_1p3452.
(11) (S)-3-Hydroxydodecanoyl-CoA <=> 3-Oxododecanoyl-CoA. (S)-3-Hydroxydodecanoyl-CoA + NAD+ <=> 3-Oxododecanoyl-CoA + NADH + H+ (R04741, EC 1.1.1.35). Catalysed by 3-hydroxyacyl-CoA dehydrogenase / enoyl-CoA hydratase / 3-hydroxybutyryl-CoA epimerase: Mex_1p3452.
(12) 3-Oxododecanoyl-CoA <=> Decanoyl-CoA + Acetyl-CoA. Reaction R04742. No gene is listed for this step.
(13) Decanoyl-CoA => trans-Dec-2-enoyl-CoA. Decanoyl-CoA + FAD <=> trans-Dec-2-enoyl-CoA + FADH2 (R04754, EC 1.3.8.7). Catalysed by acyl-CoA dehydrogenase: acd.
(14) trans-Dec-2-enoyl-CoA <=> (S)-Hydroxydecanoyl-CoA. (S)-Hydroxydecanoyl-CoA <=> trans-Dec-2-enoyl-CoA + H2O (R04744, EC 4.2.1.17). Catalysed by 3-hydroxyacyl-CoA dehydrogenase / enoyl-CoA hydratase / 3-hydroxybutyryl-CoA epimerase: Mex_1p3452.
(15) (S)-Hydroxydecanoyl-CoA <=> 3-Oxodecanoyl-CoA. Reaction R04743. No gene is listed for this step.
(16) 3-Oxodecanoyl-CoA <=> Octanoyl-CoA + Acetyl-CoA. Reaction R03778. No gene is listed for this step.
(17) Octanoyl-CoA => trans-Oct-2-enoyl-CoA. Octanoyl-CoA + FAD <=> trans-Oct-2-enoyl-CoA + FADH2 (R03777, EC 1.3.8.7). Catalysed by acyl-CoA dehydrogenase: acd.
(18) trans-Oct-2-enoyl-CoA <=> (S)-3-Hydroxyoctanoyl-CoA. (S)-3-Hydroxyoctanoyl-CoA <=> trans-Oct-2-enoyl-CoA + H2O (R04746, EC 4.2.1.17). Catalysed by 3-hydroxyacyl-CoA dehydrogenase / enoyl-CoA hydratase / 3-hydroxybutyryl-CoA epimerase: Mex_1p3452.
(19) (S)-3-Hydroxyoctanoyl-CoA <=> 3-Oxooctanoyl-CoA. (S)-3-Hydroxyoctanoyl-CoA + NAD+ <=> 3-Oxooctanoyl-CoA + NADH + H+ (R04745, EC 1.1.1.35). Catalysed by 3-hydroxyacyl-CoA dehydrogenase / enoyl-CoA hydratase / 3-hydroxybutyryl-CoA epimerase: Mex_1p3452.
(20) 3-Oxooctanoyl-CoA <=> Hexanoyl-CoA + Acetyl-CoA. Reaction R04747. No gene is listed for this step.
(21) Hexanoyl-CoA => trans-Hex-2-enoyl-CoA. Hexanoyl-CoA + FAD <=> trans-Hex-2-enoyl-CoA + FADH2 (R04751, EC 1.3.8.7). Catalysed by acyl-CoA dehydrogenase: acd.
(22) trans-Hex-2-enoyl-CoA <=> (S)-Hydroxyhexanoyl-CoA. (S)-Hydroxyhexanoyl-CoA <=> trans-Hex-2-enoyl-CoA + H2O (R04749, EC 4.2.1.17). Catalysed by 3-hydroxyacyl-CoA dehydrogenase / enoyl-CoA hydratase / 3-hydroxybutyryl-CoA epimerase: Mex_1p3452.
(23) (S)-Hydroxyhexanoyl-CoA <=> 3-Oxohexanoyl-CoA. (S)-Hydroxyhexanoyl-CoA + NAD+ <=> 3-Oxohexanoyl-CoA + NADH + H+ (R04748, EC 1.1.1.35). Catalysed by 3-hydroxyacyl-CoA dehydrogenase / enoyl-CoA hydratase / 3-hydroxybutyryl-CoA epimerase: Mex_1p3452.
(24) 3-Oxohexanoyl-CoA <=> Butanoyl-CoA + Acetyl-CoA. Acetyl-CoA + Butanoyl-CoA <=> CoA + 3-Oxohexanoyl-CoA (R01177, EC 2.3.1.9). Catalysed by acetyl-CoA C-acetyltransferase: Mex_1p3455, phaA (Mex_1p3700).
(25) Butanoyl-CoA <=> Crotonoyl-CoA. Butanoyl-CoA + FAD <=> FADH2 + Crotonoyl-CoA (R01175, EC 1.3.8.7). Catalysed by acyl-CoA dehydrogenase: acd.
(26) Crotonoyl-CoA <=> (S)-3-Hydroxybutanoyl-CoA. (S)-3-Hydroxybutanoyl-CoA <=> Crotonoyl-CoA + H2O (R03026, EC 4.2.1.17). Catalysed by 3-hydroxyacyl-CoA dehydrogenase / enoyl-CoA hydratase / 3-hydroxybutyryl-CoA epimerase: Mex_1p3452.
(27) (S)-3-Hydroxybutanoyl-CoA <=> Acetoacetyl-CoA. (S)-3-Hydroxybutanoyl-CoA + NAD+ <=> Acetoacetyl-CoA + NADH + H+ (R01975, EC 1.1.1.35). Catalysed by 3-hydroxyacyl-CoA dehydrogenase / enoyl-CoA hydratase / 3-hydroxybutyryl-CoA epimerase: Mex_1p3452.
(28) Acetoacetyl-CoA <=> Acetyl-CoA. 2 Acetyl-CoA <=> CoA + Acetoacetyl-CoA (R00238, EC 2.3.1.9). Catalysed by acetyl-CoA C-acetyltransferase: Mex_1p3455, phaA.

## Further reactions
Hexadecanoic acid => Palmitoyl-CoA. ATP + Hexadecanoic acid + CoA <=> AMP + Palmitoyl-CoA + Diphosphate (R01280, EC 6.2.1.3). Catalysed by long-chain-fatty-acid---CoA ligase: Mex_1p1639, fadD (Mex_1p3910).
Hexadecanoyl-[acp] => 3-Oxostearoyl-[acp]. Hexadecanoyl-[acp] + Malonyl-[acyl-carrier protein] <=> 3-Oxostearoyl-[acp] + Acyl-carrier protein + CO2 (R07762, EC 2.3.1.179, 2.3.1.41). Catalysed by 3-oxoacyl-[acyl-carrier-protein] synthase I: fabB; 3-oxoacyl-[acyl-carrier-protein] synthase II: fabF, Mex_1p4994, Mex_1p4995.
3-Oxostearoyl-[acp] => (3R)-3-Hydroxyoctadecanoyl-[acyl-carrier protein]. 3-Oxostearoyl-[acp] + NADPH + H+ <=> (3R)-3-Hydroxyoctadecanoyl-[acyl-carrier protein] + NADP+ (R07763, EC 1.1.1.100). Catalysed by 3-oxoacyl-[acyl-carrier protein] reductase: Mex_1p0182, fabG, Mex_1p3648, Mex_1p4993, Mex_1p5043.
(3R)-3-Hydroxyoctadecanoyl-[acyl-carrier protein] => (2E)-Octadecenoyl-[acp]. (3R)-3-Hydroxyoctadecanoyl-[acyl-carrier protein] <=> (2E)-Octadecenoyl-[acp] + H2O (R07764, EC 2.3.1.-, 4.2.1.-). Catalysed by 3-hydroxyacyl-[acyl-carrier-protein] dehydratase: Mex_1p4996, fabZ.
(2E)-Octadecenoyl-[acp] => Octadecanoyl-[acyl-carrier protein]. (2E)-Octadecenoyl-[acp] + NADH + H+ <=> Octadecanoyl-[acyl-carrier protein] + NAD+ (R07765, EC 1.3.1.9). Catalysed by enoyl-[acyl-carrier protein] reductase I: fabI.

## Modules complete in this genome
beta-Oxidation, acyl-CoA synthesis (M00086)
Fatty acid biosynthesis, initiation (M00082)
Fatty acid biosynthesis, elongation (M00083)
